Transport, Inner Membrane in an organism or community that the file does not name
Subsystem of bin9.mdl (vicru93/Community-scale-metabolic-modelling-in-AD), a genome-scale metabolic model of an organism or community that the file does not name. It holds 26 reactions and 100 genes.
The model file names no subsystems; reactions are grouped by the subsystem or pathway that their identifiers have in BiGG, VMH, KEGG or MetaCyc, so a group may be only a fragment of its pathway.

- H2O [cytosol] + ATP [cytosol] + Ornithine [extracellular space] -> ADP [cytosol] + Phosphate [cytosol] + Ornithine [cytosol] + H+ [cytosol]. ornithine transport via ABC system (EC 3.6.3.21), encoded by Bifidobacterium_thermacidophilum.CDS.1781_mRNA and Bifidobacterium_thermacidophilum.CDS.1781. Rhea 29884; MetaNetX MNXR102222.
- L-Proline [extracellular space] + Na+ [extracellular space] <-> L-Proline [cytosol] + Na+ [cytosol]. Na+/Proline-L symporter, encoded by Bifidobacterium_thermacidophilum.CDS.1256. MetaNetX MNXR103197.
- Phosphoenolpyruvate [cytosol] + GLUM [extracellular space] <-> Pyruvate [cytosol] + D-Glucosamine phosphate [cytosol]. D-glucosamine transport via PEP:Pyr PTS, encoded by Bifidobacterium_thermacidophilum.CDS.1288 and Bifidobacterium_thermacidophilum.CDS.1288_mRNA. MetaNetX MNXR100034.
- Phosphoenolpyruvate [cytosol] + Maltose [extracellular space] <-> Pyruvate [cytosol] + maltose-6-phosphate [cytosol]. maltose transport via PEP:Pyr PTS, encoded by Bifidobacterium_thermacidophilum.CDS.1288 and Bifidobacterium_thermacidophilum.CDS.1288_mRNA. MetaNetX MNXR101363.
- Phosphoenolpyruvate [cytosol] + Sucrose [extracellular space] <-> Pyruvate [cytosol] + 6-Phosphosucrose [cytosol]. sucrose transport via PEP:Pyr PTS, encoded by Bifidobacterium_thermacidophilum.CDS.1288 and Bifidobacterium_thermacidophilum.CDS.1288_mRNA. MetaNetX MNXR104643.
- Phosphoenolpyruvate [cytosol] + N-Acetyl-D-glucosamine [extracellular space] <-> Pyruvate [cytosol] + N-Acetyl-D-glucosamine 6-phosphate [cytosol]. N-Acetyl-D-glucosamine transport via PEP:Pyr PTS, encoded by Bifidobacterium_thermacidophilum.CDS.1288 and Bifidobacterium_thermacidophilum.CDS.1288_mRNA. MetaNetX MNXR95253.
- Phosphoenolpyruvate [cytosol] + Ursin [extracellular space] <-> Pyruvate [cytosol] + Arbutin-6P [cytosol]. arbutin transport via PEP:Pyr PTS, encoded by Bifidobacterium_thermacidophilum.CDS.1288 and Bifidobacterium_thermacidophilum.CDS.1288_mRNA. MetaNetX MNXR95932.
- H2O [cytosol] + ATP [cytosol] + Glycerol-3-phosphate [extracellular space] -> ADP [cytosol] + Phosphate [cytosol] + H+ [cytosol] + Glycerol-3-phosphate [cytosol]. ATP phosphohydrolase (glycerol-3-phosphate-importing) (EC 3.6.3.20), encoded by Bifidobacterium_thermacidophilum.CDS.805 and Bifidobacterium_thermacidophilum.CDS.805_mRNA. MetaNetX MNXR100320.
- H2O [cytosol] + ATP [cytosol] + L-Methionine [extracellular space] -> ADP [cytosol] + Phosphate [cytosol] + L-Methionine [cytosol] + H+ [cytosol]. nonpolar-amino-acid-transporting ATPase (EC 3.6.3.22), encoded by Bifidobacterium_thermacidophilum.CDS.713_mRNA and Bifidobacterium_thermacidophilum.CDS.125 and Bifidobacterium_thermacidophilum.CDS.711_mRNA and Bifidobacterium_thermacidophilum.CDS.124_mRNA and Bifidobacterium_thermacidophilum.CDS.714 and Bifidobacterium_thermacidophilum.CDS.712 and Bifidobacterium_thermacidophilum.CDS.1279 and Bifidobacterium_thermacidophilum.CDS.713 and Bifidobacterium_thermacidophilum.CDS.126 and Bifidobacterium_thermacidophilum.CDS.1281_mRNA and Bifidobacterium_thermacidophilum.CDS.712_mRNA and Bifidobacterium_thermacidophilum.CDS.126_mRNA and Bifidobacterium_thermacidophilum.CDS.711 and Bifidobacterium_thermacidophilum.CDS.1279_mRNA and Bifidobacterium_thermacidophilum.CDS.1280 and Bifidobacterium_thermacidophilum.CDS.124 and Bifidobacterium_thermacidophilum.CDS.1281. MetaNetX MNXR101489.
- H2O [cytosol] + ATP [cytosol] + D-Methionine [extracellular space] -> ADP [cytosol] + Phosphate [cytosol] + H+ [cytosol] + D-Methionine [cytosol]. D-methionine transport via ABC system (EC 7.4.2.j), encoded by Bifidobacterium_thermacidophilum.CDS.713_mRNA and Bifidobacterium_thermacidophilum.CDS.711_mRNA and Bifidobacterium_thermacidophilum.CDS.124_mRNA and Bifidobacterium_thermacidophilum.CDS.712 and Bifidobacterium_thermacidophilum.CDS.1279 and Bifidobacterium_thermacidophilum.CDS.713 and Bifidobacterium_thermacidophilum.CDS.126 and Bifidobacterium_thermacidophilum.CDS.124 and Bifidobacterium_thermacidophilum.CDS.1281_mRNA and Bifidobacterium_thermacidophilum.CDS.712_mRNA and Bifidobacterium_thermacidophilum.CDS.126_mRNA and Bifidobacterium_thermacidophilum.CDS.711 and Bifidobacterium_thermacidophilum.CDS.1279_mRNA and Bifidobacterium_thermacidophilum.CDS.1281. MetaNetX MNXR101472.
- H2O [cytosol] + ATP [cytosol] + Putrescine [extracellular space] -> ADP [cytosol] + Phosphate [cytosol] + H+ [cytosol] + Putrescine [cytosol]. putrescine transport via ABC system (EC 3.6.3.31), encoded by Bifidobacterium_thermacidophilum.CDS.1486 and Bifidobacterium_thermacidophilum.CDS.1151_mRNA and Bifidobacterium_thermacidophilum.CDS.1153_mRNA and Bifidobacterium_thermacidophilum.CDS.1485 and Bifidobacterium_thermacidophilum.CDS.1486_mRNA and Bifidobacterium_thermacidophilum.CDS.1151 and Bifidobacterium_thermacidophilum.CDS.1152 and Bifidobacterium_thermacidophilum.CDS.1150_mRNA and Bifidobacterium_thermacidophilum.CDS.1485_mRNA and Bifidobacterium_thermacidophilum.CDS.1152_mRNA and Bifidobacterium_thermacidophilum.CDS.1484 and Bifidobacterium_thermacidophilum.CDS.1150 and Bifidobacterium_thermacidophilum.CDS.1484_mRNA and Bifidobacterium_thermacidophilum.CDS.1153. MetaNetX MNXR103338.
- H+ [extracellular space] + L-Asparagine [extracellular space] <-> H+ [cytosol] + L-Asparagine [cytosol]. L-asparagine transport in via proton symport, encoded by Bifidobacterium_thermacidophilum.CDS.842 and Bifidobacterium_thermacidophilum.CDS.842_mRNA. MetaNetX MNXR96066.
- H2O [cytosol] + ATP [cytosol] + Amylotriose [extracellular space] -> ADP [cytosol] + Phosphate [cytosol] + H+ [cytosol] + Amylotriose [cytosol]. ATP phosphohydrolase (disaccharide-importing) (EC 3.6.3.18), encoded by Bifidobacterium_thermacidophilum.CDS.952 and Bifidobacterium_thermacidophilum.CDS.952_mRNA. MetaNetX MNXR138570, MNXR142139.
- H+ [extracellular space] + Cytosine [extracellular space] <-> H+ [cytosol] + Cytosine [cytosol]. cytosine transport in via proton symport, encoded by Bifidobacterium_thermacidophilum.CDS.1612_mRNA and Bifidobacterium_thermacidophilum.CDS.1612. MetaNetX MNXR96929.
- H2O [cytosol] + ATP [cytosol] + Maltose [extracellular space] -> ADP [cytosol] + Phosphate [cytosol] + H+ [cytosol] + Maltose [cytosol]. Maltose-ABC transport (EC 3.6.3.18, 3.6.3.19), encoded by (Bifidobacterium_thermacidophilum.CDS.952 and Bifidobacterium_thermacidophilum.CDS.952_mRNA) or (Bifidobacterium_thermacidophilum.CDS.1082_mRNA and Bifidobacterium_thermacidophilum.CDS.1082 and Bifidobacterium_thermacidophilum.CDS.1081 and Bifidobacterium_thermacidophilum.CDS.1080 and Bifidobacterium_thermacidophilum.CDS.1081_mRNA and Bifidobacterium_thermacidophilum.CDS.1080_mRNA) or (Bifidobacterium_thermacidophilum.CDS.807_mRNA and Bifidobacterium_thermacidophilum.CDS.1076_mRNA and Bifidobacterium_thermacidophilum.CDS.933_mRNA and Bifidobacterium_thermacidophilum.CDS.1075 and Bifidobacterium_thermacidophilum.CDS.1393 and Bifidobacterium_thermacidophilum.CDS.1394_mRNA and Bifidobacterium_thermacidophilum.CDS.933 and Bifidobacterium_thermacidophilum.CDS.1393_mRNA and Bifidobacterium_thermacidophilum.CDS.806 and Bifidobacterium_thermacidophilum.CDS.1075_mRNA and Bifidobacterium_thermacidophilum.CDS.1394 and Bifidobacterium_thermacidophilum.CDS.807 and Bifidobacterium_thermacidophilum.CDS.806_mRNA and Bifidobacterium_thermacidophilum.CDS.1076).
- Mn2+ [extracellular space] + H+ [extracellular space] -> Mn2+ [cytosol] + H+ [cytosol]. manganese transport in via proton symport (EC 2.A.55.-.-), encoded by Bifidobacterium_thermacidophilum.CDS.374_mRNA and Bifidobacterium_thermacidophilum.CDS.374. MetaNetX MNXR101681.
- H2O [cytosol] + ATP [cytosol] + L-Isoleucine [extracellular space] -> ADP [cytosol] + Phosphate [cytosol] + H+ [cytosol] + L-Isoleucine [cytosol]. nonpolar-amino-acid-transporting ATPase (EC 3.6.3.22), encoded by Bifidobacterium_thermacidophilum.CDS.530_mRNA and Bifidobacterium_thermacidophilum.CDS.531_mRNA and Bifidobacterium_thermacidophilum.CDS.763 and Bifidobacterium_thermacidophilum.CDS.528 and Bifidobacterium_thermacidophilum.CDS.762_mRNA and Bifidobacterium_thermacidophilum.CDS.525 and Bifidobacterium_thermacidophilum.CDS.525_mRNA and Bifidobacterium_thermacidophilum.CDS.765 and Bifidobacterium_thermacidophilum.CDS.528_mRNA and Bifidobacterium_thermacidophilum.CDS.764_mRNA and Bifidobacterium_thermacidophilum.CDS.765_mRNA and Bifidobacterium_thermacidophilum.CDS.370 and Bifidobacterium_thermacidophilum.CDS.766 and Bifidobacterium_thermacidophilum.CDS.370_mRNA and Bifidobacterium_thermacidophilum.CDS.762 and Bifidobacterium_thermacidophilum.CDS.529_mRNA and Bifidobacterium_thermacidophilum.CDS.529 and Bifidobacterium_thermacidophilum.CDS.764 and Bifidobacterium_thermacidophilum.CDS.530 and Bifidobacterium_thermacidophilum.CDS.531 and Bifidobacterium_thermacidophilum.CDS.763_mRNA and Bifidobacterium_thermacidophilum.CDS.766_mRNA. MetaNetX MNXR100821.
- H2O [cytosol] + ATP [cytosol] + L-Glutamine [extracellular space] -> ADP [cytosol] + Phosphate [cytosol] + L-Glutamine [cytosol] + H+ [cytosol]. ATP phosphohydrolase (polar-amino-acid-importing) (EC 7.4.2.1, 3.6.3.21), encoded by Bifidobacterium_thermacidophilum.CDS.1780 and Bifidobacterium_thermacidophilum.CDS.1780_mRNA. MetaNetX MNXR100258.
- H2O [cytosol] + ATP [cytosol] + L-Valine [extracellular space] -> ADP [cytosol] + Phosphate [cytosol] + H+ [cytosol] + L-Valine [cytosol]. nonpolar-amino-acid-transporting ATPase (EC 3.6.3.22), encoded by Bifidobacterium_thermacidophilum.CDS.530_mRNA and Bifidobacterium_thermacidophilum.CDS.531_mRNA and Bifidobacterium_thermacidophilum.CDS.763 and Bifidobacterium_thermacidophilum.CDS.528 and Bifidobacterium_thermacidophilum.CDS.762_mRNA and Bifidobacterium_thermacidophilum.CDS.525 and Bifidobacterium_thermacidophilum.CDS.525_mRNA and Bifidobacterium_thermacidophilum.CDS.765 and Bifidobacterium_thermacidophilum.CDS.528_mRNA and Bifidobacterium_thermacidophilum.CDS.764_mRNA and Bifidobacterium_thermacidophilum.CDS.765_mRNA and Bifidobacterium_thermacidophilum.CDS.370 and Bifidobacterium_thermacidophilum.CDS.766 and Bifidobacterium_thermacidophilum.CDS.370_mRNA and Bifidobacterium_thermacidophilum.CDS.762 and Bifidobacterium_thermacidophilum.CDS.529_mRNA and Bifidobacterium_thermacidophilum.CDS.529 and Bifidobacterium_thermacidophilum.CDS.764 and Bifidobacterium_thermacidophilum.CDS.530 and Bifidobacterium_thermacidophilum.CDS.531 and Bifidobacterium_thermacidophilum.CDS.763_mRNA and Bifidobacterium_thermacidophilum.CDS.766_mRNA. MetaNetX MNXR105187.
- H2O [cytosol] + ATP [cytosol] + Thiamin [extracellular space] -> ADP [cytosol] + Phosphate [cytosol] + H+ [cytosol] + Thiamin [cytosol]. thiamine transport via ABC system (EC 7.6.2.p), encoded by Bifidobacterium_thermacidophilum.CDS.1003 or Bifidobacterium_thermacidophilum.CDS.1003. MetaNetX MNXR138862, MNXR104827.
- H2O [cytosol] + ATP [cytosol] + Ala-Ala [extracellular space] -> ADP [cytosol] + Phosphate [cytosol] + H+ [cytosol] + Ala-Ala [cytosol]. D-alanyl-D-alanine (DalaDala) transport via ABC system (periplasm) (EC 3.6.3.23), encoded by Bifidobacterium_thermacidophilum.CDS.183 and Bifidobacterium_thermacidophilum.CDS.1529_mRNA and Bifidobacterium_thermacidophilum.CDS.1529 and Bifidobacterium_thermacidophilum.CDS.1646 and Bifidobacterium_thermacidophilum.CDS.185 and Bifidobacterium_thermacidophilum.CDS.184 and Bifidobacterium_thermacidophilum.CDS.1647 and Bifidobacterium_thermacidophilum.CDS.1667 and Bifidobacterium_thermacidophilum.CDS.186. MetaNetX MNXR95677.
- H2O [cytosol] + ATP [cytosol] + Maltohexaose [extracellular space] -> ADP [cytosol] + Phosphate [cytosol] + H+ [cytosol] + Maltohexaose [cytosol]. maltohexaose transport via ABC system (periplasm), encoded by Bifidobacterium_thermacidophilum.CDS.952 and Bifidobacterium_thermacidophilum.CDS.952_mRNA. MetaNetX MNXR138566.
- Propionate [extracellular space] + Na+ [extracellular space] <-> Propionate [cytosol] + Na+ [cytosol]. Na+/Propionate symporter (periplasm), encoded by Bifidobacterium_thermacidophilum.CDS.1256. MetaNetX MNXR135979.
- Acetate [extracellular space] + H+ [extracellular space] <-> Acetate [cytosol] + H+ [cytosol]. acetate reversible transport via proton symport (EC 2.A.1.13.-), no gene assigned. MetaNetX MNXR95429.
- Formate [extracellular space] + H+ [extracellular space] <-> Formate [cytosol] + H+ [cytosol]. formate transport in via proton symport, no gene assigned. MetaNetX MNXR99621.
- (R)-1,2-Propanediol [cytosol] <-> (R)-1,2-Propanediol [extracellular space]. (R)-Propane-1,2-diol transport via diffusion (extracellular to periplasm), no gene assigned. MetaNetX MNXR94683.

Genes: Bifidobacterium_thermacidophilum.CDS.1781_mRNA, Bifidobacterium_thermacidophilum.CDS.1781, Bifidobacterium_thermacidophilum.CDS.1256, Bifidobacterium_thermacidophilum.CDS.1288, Bifidobacterium_thermacidophilum.CDS.1288_mRNA, Bifidobacterium_thermacidophilum.CDS.805, Bifidobacterium_thermacidophilum.CDS.805_mRNA, Bifidobacterium_thermacidophilum.CDS.713_mRNA, Bifidobacterium_thermacidophilum.CDS.125, Bifidobacterium_thermacidophilum.CDS.711_mRNA, Bifidobacterium_thermacidophilum.CDS.124_mRNA, Bifidobacterium_thermacidophilum.CDS.714, Bifidobacterium_thermacidophilum.CDS.712, Bifidobacterium_thermacidophilum.CDS.1279, Bifidobacterium_thermacidophilum.CDS.713, Bifidobacterium_thermacidophilum.CDS.126, Bifidobacterium_thermacidophilum.CDS.1281_mRNA, Bifidobacterium_thermacidophilum.CDS.712_mRNA, Bifidobacterium_thermacidophilum.CDS.126_mRNA, Bifidobacterium_thermacidophilum.CDS.711, Bifidobacterium_thermacidophilum.CDS.1279_mRNA, Bifidobacterium_thermacidophilum.CDS.1280, Bifidobacterium_thermacidophilum.CDS.124, Bifidobacterium_thermacidophilum.CDS.1281, Bifidobacterium_thermacidophilum.CDS.1486, Bifidobacterium_thermacidophilum.CDS.1151_mRNA, Bifidobacterium_thermacidophilum.CDS.1153_mRNA, Bifidobacterium_thermacidophilum.CDS.1485, Bifidobacterium_thermacidophilum.CDS.1486_mRNA, Bifidobacterium_thermacidophilum.CDS.1151, Bifidobacterium_thermacidophilum.CDS.1152, Bifidobacterium_thermacidophilum.CDS.1150_mRNA, Bifidobacterium_thermacidophilum.CDS.1485_mRNA, Bifidobacterium_thermacidophilum.CDS.1152_mRNA, Bifidobacterium_thermacidophilum.CDS.1484, Bifidobacterium_thermacidophilum.CDS.1150, Bifidobacterium_thermacidophilum.CDS.1484_mRNA, Bifidobacterium_thermacidophilum.CDS.1153, Bifidobacterium_thermacidophilum.CDS.842, Bifidobacterium_thermacidophilum.CDS.842_mRNA, Bifidobacterium_thermacidophilum.CDS.952, Bifidobacterium_thermacidophilum.CDS.952_mRNA, Bifidobacterium_thermacidophilum.CDS.1612_mRNA, Bifidobacterium_thermacidophilum.CDS.1612, Bifidobacterium_thermacidophilum.CDS.1082_mRNA, Bifidobacterium_thermacidophilum.CDS.1082, Bifidobacterium_thermacidophilum.CDS.1081, Bifidobacterium_thermacidophilum.CDS.1080, Bifidobacterium_thermacidophilum.CDS.1081_mRNA, Bifidobacterium_thermacidophilum.CDS.1080_mRNA, Bifidobacterium_thermacidophilum.CDS.807_mRNA, Bifidobacterium_thermacidophilum.CDS.1076_mRNA, Bifidobacterium_thermacidophilum.CDS.933_mRNA, Bifidobacterium_thermacidophilum.CDS.1075, Bifidobacterium_thermacidophilum.CDS.1393, Bifidobacterium_thermacidophilum.CDS.1394_mRNA, Bifidobacterium_thermacidophilum.CDS.933, Bifidobacterium_thermacidophilum.CDS.1393_mRNA, Bifidobacterium_thermacidophilum.CDS.806, Bifidobacterium_thermacidophilum.CDS.1075_mRNA, Bifidobacterium_thermacidophilum.CDS.1394, Bifidobacterium_thermacidophilum.CDS.807, Bifidobacterium_thermacidophilum.CDS.806_mRNA, Bifidobacterium_thermacidophilum.CDS.1076, Bifidobacterium_thermacidophilum.CDS.374_mRNA, Bifidobacterium_thermacidophilum.CDS.374, Bifidobacterium_thermacidophilum.CDS.530_mRNA, Bifidobacterium_thermacidophilum.CDS.531_mRNA, Bifidobacterium_thermacidophilum.CDS.763, Bifidobacterium_thermacidophilum.CDS.528, Bifidobacterium_thermacidophilum.CDS.762_mRNA, Bifidobacterium_thermacidophilum.CDS.525, Bifidobacterium_thermacidophilum.CDS.525_mRNA, Bifidobacterium_thermacidophilum.CDS.765, Bifidobacterium_thermacidophilum.CDS.528_mRNA, Bifidobacterium_thermacidophilum.CDS.764_mRNA, Bifidobacterium_thermacidophilum.CDS.765_mRNA, Bifidobacterium_thermacidophilum.CDS.370, Bifidobacterium_thermacidophilum.CDS.766, Bifidobacterium_thermacidophilum.CDS.370_mRNA, Bifidobacterium_thermacidophilum.CDS.762, Bifidobacterium_thermacidophilum.CDS.529_mRNA, Bifidobacterium_thermacidophilum.CDS.529, Bifidobacterium_thermacidophilum.CDS.764, Bifidobacterium_thermacidophilum.CDS.530, Bifidobacterium_thermacidophilum.CDS.531, Bifidobacterium_thermacidophilum.CDS.763_mRNA, Bifidobacterium_thermacidophilum.CDS.766_mRNA, Bifidobacterium_thermacidophilum.CDS.1780, Bifidobacterium_thermacidophilum.CDS.1780_mRNA, Bifidobacterium_thermacidophilum.CDS.1003, Bifidobacterium_thermacidophilum.CDS.183, Bifidobacterium_thermacidophilum.CDS.1529_mRNA, Bifidobacterium_thermacidophilum.CDS.1529, Bifidobacterium_thermacidophilum.CDS.1646, Bifidobacterium_thermacidophilum.CDS.185, Bifidobacterium_thermacidophilum.CDS.184, Bifidobacterium_thermacidophilum.CDS.1647, Bifidobacterium_thermacidophilum.CDS.1667, Bifidobacterium_thermacidophilum.CDS.186